Secondary transporters in an organism or community that the file does not name
Subsystem of SRR9274617.asm1 (Gibbons-Lab/2021_microbiome_course_data), a genome-scale metabolic model of an organism or community that the file does not name. It holds 6 reactions and 4 genes.
The model file names no subsystems; reactions are grouped by the subsystem or pathway that their identifiers have in BiGG, VMH, KEGG or MetaCyc, so a group may be only a fragment of its pathway.

- Cellobiose [extracellular space] + H+ [extracellular space] → Cellobiose [cytosol] + H+ [cytosol]. CELBt2, encoded by k141_31_3.
- Beta D-Galactose [extracellular space] + H+ [extracellular space] → Beta D-Galactose [cytosol] + H+ [cytosol]. GALt2_3, encoded by k141_31_3.
- Alpha D-glucose [extracellular space] + H+ [extracellular space] → Alpha D-glucose [cytosol] + H+ [cytosol]. GLCAt2, encoded by k141_31_3.
- H+ [extracellular space] + Sodium [extracellular space] → H+ [cytosol] + Sodium [cytosol]. NAt6, encoded by k141_10_130.
- H+ [extracellular space] + D-Sorbitol [extracellular space] → H+ [cytosol] + D-Sorbitol [cytosol]. D sorbitol transport in via proton symport, encoded by k141_31_11 or k141_31_3.
- Uracil [extracellular space] + Xanthine [extracellular space] → Uracil [cytosol] + Xanthine [cytosol]. XANt3, encoded by k141_41_113.

Genes: k141_31_3, k141_10_130, k141_31_11, k141_41_113